One subsystem of Path2Models BMID000000141581, a genome-scale metabolic model of Methanothermobacter thermautotrophicus (strain ATCC 29096 / DSM 1053 / JCM 10044 / NBRC 100330 / Delta H): 1 reaction and 1 gene.
The model assigns no subsystems; reactions are grouped by the KEGG pathway of their KEGG reaction, so a group may be only a fragment of its pathway. Arrows are two-way because the pipeline did not curate directions.

1. Acetyl-CoA:acetyl-CoA C-acetyltransferase, EC 2.3.1.16, 2.3.1.9
   CoA + acetoacetyl-CoA(4-) ⇌ 2 acetyl-CoA(4-)  (intracellular)
   Genes: MTH_RS03725 [MTH793]
   KEGG R00238

Subsystem: Tryptophan metabolism